A KEGG organism pathway
Organism: Latimeria chalumnae (coelacanth) (Eukaryotes > Animals > Fishes > Coelacanthiformes)
The steps and any description are KEGG's general ones. This genome's genes are matched to them by orthology.

## Reactions
epsilon-Caprolactone => 6-Hydroxyhexanoic acid. epsilon-Caprolactone + H2O <=> 6-Hydroxyhexanoic acid (R03751, EC 3.1.1.17). Catalysed by gluconolactonase: RGN (102359731).
6-Hydroxyhexanoic acid => Adipate semialdehyde. 6-Hydroxyhexanoic acid + NADP+ <=> Adipate semialdehyde + NADPH + H+ (R05231, EC 1.1.1.2). Catalysed by alcohol dehydrogenase (NADP+): AKR1A1A (102347995), AKR1A1B (102356304).
1-Hydroxymethylnaphthalene => 1-Naphthaldehyde. 1-Hydroxymethylnaphthalene + NAD+ <=> 1-Naphthaldehyde + NADH + H+ (R06917, EC 1.1.1.1). Catalysed by S-(hydroxymethyl)glutathione dehydrogenase / alcohol dehydrogenase: 102353592, 102353852, 102354116.
(2-Naphthyl)methanol => 2-Naphthaldehyde. (2-Naphthyl)methanol + NAD+ <=> 2-Naphthaldehyde + NADH + H+ (R06927, EC 1.1.1.1). Catalysed by S-(hydroxymethyl)glutathione dehydrogenase / alcohol dehydrogenase: 102353592, 102353852, 102354116.

Name of this pathway: Degradation of aromatic compounds - Latimeria chalumnae (coelacanth)
KEGG pathway lcm01220
Class: Pathway map
